Inorganic Ion Transport and Metabolism in Deinococcus gobiensis I-0
Subsystem of KBase model GCF_000252445.1, a genome-scale metabolic model of Deinococcus gobiensis I-0. It holds 11 reactions and 20 genes.
The model file names no subsystems; reactions are grouped by the subsystem or pathway that their identifiers have in BiGG, VMH, KEGG or MetaCyc, so a group may be only a fragment of its pathway.

1. nitrite transport in via proton symport, reversible
   H+ [extracellular space] + Nitrite [extracellular space] ⇌ H+ [cytosol] + Nitrite [cytosol]
   Genes: DGO_RS15160

2. Cadmium-translocating P-type ATPase, EC 3.6.3.3, 3.6.3.46, 3.A.3.-.-
   H2O [cytosol] + ATP [cytosol] + Cd2+ [cytosol] → ADP [cytosol] + Phosphate [cytosol] + H+ [cytosol] + Cd2+ [extracellular space]
   Genes: DGO_RS03550 and DGO_RS19910 and DGO_RS19800 and DGO_RS19935 and DGO_RS13800

3. FMNH2-dependent monooxygenase (sulfoacetate)
   O2 + FMNH2 + Sulfoacetate → H2O + Glyoxalate + FMN + H+ + Sulfite  (cytosol)
   Genes: DGO_RS15815

4. phosphate-transporting ATPase, EC 3.6.3.27, 3.A.1.7.-, 7.3.2.1
   H2O [cytosol] + ATP [cytosol] + Phosphate [extracellular space] ⇌ ADP [cytosol] + 2 Phosphate [cytosol] + H+ [cytosol]
   Genes: DGO_RS05865 and DGO_RS05840 and DGO_RS05875 and DGO_RS05880 and DGO_RS05835 and DGO_RS05870

5. zinc transport via ABC system, EC 3.A.1.15.-, 7.2.2.s
   H2O [cytosol] + ATP [cytosol] + Zn2+ [extracellular space] → ADP [cytosol] + Phosphate [cytosol] + Zn2+ [cytosol] + H+ [cytosol]
   Genes: DGO_RS13185 and DGO_RS14795 and DGO_RS13170 and DGO_RS13180

6. K(+)-importing ATPase, EC 3.6.3.10, 3.6.3.12, 7.2.2.d
   H2O [cytosol] + ATP [cytosol] + K+ [extracellular space] → ADP [cytosol] + Phosphate [cytosol] + H+ [cytosol] + K+ [cytosol]
   Genes: DGO_RS03260 or DGO_RS03265 or DGO_RS03255

7. FMN-dependent monooxygenase (taurine), EC 1.14.14.5
   O2 + Taurine + FMNH2 → H2O + FMN + H+ + Sulfite + Aminoacetaldehyde  (cytosol)
   Genes: DGO_RS15815

8. ATP phosphohydrolase (ferric-ion-transporting), EC 3.6.3.30, 7.2.2.e
   H2O [cytosol] + ATP [cytosol] + fe3 [extracellular space] → ADP [cytosol] + Phosphate [cytosol] + H+ [cytosol] + fe3 [cytosol]

9. Mercury (Hg+2) ABC transporter
   H2O [cytosol] + ATP [cytosol] + Hg2+ [cytosol] → ADP [cytosol] + Phosphate [cytosol] + H+ [cytosol] + Hg2+ [extracellular space]
   Genes: DGO_RS03550 and DGO_RS19910 and DGO_RS19800 and DGO_RS19935 and DGO_RS13800

10. FMNH2-dependent monooxygenase (ethanesulfonate)
   O2 + FMNH2 + ethanesulfonate → H2O + FMN + H+ + Acetaldehyde + Sulfite  (cytosol)
   Genes: DGO_RS15815

11. FMNH2-dependent monooxygenase, EC 1.14.14.5
   O2 + FMNH2 + Isethionate → H2O + FMN + H+ + Sulfite + Glycolaldehyde  (cytosol)
   Genes: DGO_RS15815

Genes: DGO_RS15160, DGO_RS03550, DGO_RS19910, DGO_RS19800, DGO_RS19935, DGO_RS13800, DGO_RS15815, DGO_RS05865, DGO_RS05840, DGO_RS05875, DGO_RS05880, DGO_RS05835, DGO_RS05870, DGO_RS13185, DGO_RS14795, DGO_RS13170, DGO_RS13180, DGO_RS03260, DGO_RS03265, DGO_RS03255